Pentose phosphate pathway in Holdemanella biformis DSM 3989
Subsystem of Eubacterium biforme DSM 3989 (cgj-tang/MAMBO_MCMC_run), a genome-scale metabolic model of Holdemanella biformis DSM 3989. It holds 10 reactions and 17 genes.
The model file names no subsystems; reactions are grouped by the subsystem or pathway that their identifiers have in BiGG, VMH, KEGG or MetaCyc, so a group may be only a fragment of its pathway.

1. 2-Deoxy-D-ribose-5-phosphate acetaldehyde-lyase, EC 4.1.2.4
   2-deoxy-D-ribose 5-phosphate(2-) <=> acetaldehyde + Glyceraldehyde 3-phosphate  (cytosol)
   Genes: 0000000.0.peg.1401 or 0000000.0.peg.1814

2. 2-dehydro-3-deoxy-D-gluconate-6-phosphate, EC 4.1.2.14
   2-Dehydro-3-deoxy-D-gluconate 6-phosphate <=> Glyceraldehyde 3-phosphate + pyruvate  (cytosol)
   Genes: 518637.5.peg.1388 or 518637.5.peg.1429

3. transaldolase, EC 2.2.1.2
   Glyceraldehyde 3-phosphate + Sedoheptulose 7-phosphate <=> D-Erythrose 4-phosphate + D-Fructose 6-phosphate  (cytosol)
   Genes: 518637.5.peg.270

4. Sedoheptulose 1,7-bisphosphate D-glyceraldehyde-3-phosphate-lyase, EC 4.1.2.13
   Sedoheptulose 1,7-bisphosphate <=> Dihydroxyacetone phosphate + D-Erythrose 4-phosphate  (cytosol)
   Genes: 0000000.0.peg.783

5. transketolase, EC 2.2.1.1
   D-Erythrose 4-phosphate + D-xylulose 5-phosphate(2-) <=> D-Fructose 6-phosphate + Glyceraldehyde 3-phosphate  (cytosol)
   Genes: (518637.5.peg.1385 and 518637.5.peg.1386) or (518637.5.peg.1399 and 518637.5.peg.1400) or (518637.5.peg.2115 and 518637.5.peg.2116)

6. transketolase, EC 2.2.1.1
   alpha-D-Ribose 5-phosphate + D-xylulose 5-phosphate(2-) <=> Glyceraldehyde 3-phosphate + Sedoheptulose 7-phosphate  (cytosol)
   Genes: (518637.5.peg.1385 and 518637.5.peg.1386) or (518637.5.peg.1399 and 518637.5.peg.1400) or (518637.5.peg.2115 and 518637.5.peg.2116)

7. ATPSedoheptulose 7-phosphate 1-phosphotransferase, EC 2.7.1.11
   ATP + Sedoheptulose 7-phosphate => ADP + proton + Sedoheptulose 1,7-bisphosphate  (cytosol)
   Genes: 0000000.0.peg.851

8. alpha-D-Glucose 6-phosphate ketol-isomerase, EC 5.3.1.9
   D-Glucose 6-phosphate <=> beta-D-glucose 6-phosphate  (cytosol)
   Genes: 0000000.0.peg.1107

9. ribose-5-phosphate isomerase, EC 5.3.1.6
   alpha-D-Ribose 5-phosphate <=> D-ribulose 5-phosphate(2-)  (cytosol)
   Genes: 518637.5.peg.461 or 518637.5.peg.81

10. ribulose 5-phosphate 3-epimerase, EC 5.1.3.1
   D-ribulose 5-phosphate(2-) <=> D-xylulose 5-phosphate(2-)  (cytosol)
   Genes: 0000000.0.peg.1085